One subsystem of RAW264_7 (rutaolta/scientific_python), a genome-scale metabolic model of Mus musculus: 6 reactions and 4 genes.

reaction | equation | compartment | EC | gene rule | PMID
N-acetylgalactosamine-6-sulfatase, lysosomal | chondroitin sulfate C (GalNAc6S-GlcA); free chain + H2O ⇌ chondroitin sulfate C (GalNAc6S-GlcA); degradation product 1 + H+ + Sulfate | lysosome | - | (Ctsa) and (Glb1) and (Galns) and (Neu1) | -
N-acetylgalactosamine-6-sulfatase, lysosomal | chondroitin sulfate C (GalNAc6S-GlcA); degradation product 3 + H2O ⇌ chondroitin sulfate C (GalNAc6S-GlcA); degradation product 4 + H+ + Sulfate | lysosome | - | (Ctsa) and (Glb1) and (Galns) and (Neu1) | -
N-acetylgalactosamine-6-sulfatase, lysosomal | chondroitin sulfate D (GlcNAc6S-GlcA2S); free chain + H2O ⇌ chondroitin sulfate D (GlcNAc6S-GlcA2S); degradation product 1 + H+ + Sulfate | lysosome | - | (Ctsa) and (Glb1) and (Galns) and (Neu1) | -
N-acetylgalactosamine-6-sulfatase, lysosomal | chondroitin sulfate D (GlcNAc6S-GlcA2S); degradation product 4 + H2O ⇌ chondroitin sulfate D (GlcNAc6S-GlcA2S); degradation product 5 + H+ + Sulfate | lysosome | - | (Ctsa) and (Glb1) and (Galns) and (Neu1) | -
N-acetylgalactosamine-6-sulfatase, lysosomal | chondroitin sulfate E (GalNAc4;6diS-GlcA); degradation product 1 + H2O ⇌ chondroitin sulfate E (GalNAc4;6diS-GlcA); degradation product 2 + H+ + Sulfate | lysosome | - | (Ctsa) and (Glb1) and (Galns) and (Neu1) | -
N-acetylgalactosamine-6-sulfatase, lysosomal | chondroitin sulfate E (GalNAc4;6diS-GlcA); degradation product 5 + H2O ⇌ chondroitin sulfate E (GalNAc4;6diS-GlcA); degradation product 6 + H+ + Sulfate | lysosome | - | (Ctsa) and (Glb1) and (Galns) and (Neu1) | -

Genes: Ctsa, Glb1, Galns, Neu1

Subsystem: Chondroitin sulfate degradation